Model Exported from COBRA Toolbox (faepimnipa/GEMs_bacteria): TCA Cycle
Organism: an organism or community that the file does not name
9 reactions and 14 genes.

1. r_0095, EC 1.3.5.1
   Succinate + Flavin adenine dinucleotide oxidized <-> Fumarate + Flavin adenine dinucleotide reduced  (cytosol)
   Genes: COBRAProtein525 and COBRAProtein742 and COBRAProtein743 and COBRAProtein744

2. r_0411, EC 4.2.1.2
   H2O + Fumarate <-> L-Malate  (cytosol)
   Genes: COBRAProtein892 or COBRAProtein893

3. r_0128, EC 2.3.3.1, 2.3.3.16
   H2O + Oxaloacetate + Acetyl-CoA -> H+ + Coenzyme A + Citrate  (cytosol)
   Genes: COBRAProtein758 and COBRAProtein266

4. r_0186, EC 4.2.1.3
   Citrate <-> H2O + cis-Aconitate  (cytosol)
   Genes: COBRAProtein541

5. r_0157, EC 4.2.1.3
   H2O + cis-Aconitate <-> Isocitrate  (cytosol)
   Genes: COBRAProtein541

6. r_0491, EC 1.1.1.42
   Nicotinamide adenine dinucleotide + Isocitrate <-> Nicotinamide adenine dinucleotide - reduced + CO2 + 2-Oxoglutarate  (cytosol)
   Genes: COBRAProtein322

7. r_0485, EC 1.2.4.2
   H+ + 2-Oxoglutarate + Lipoamide (pyruvate dehydrogenase) <-> CO2 + S-Succinyldihydrolipoamide  (cytosol)
   Genes: COBRAProtein519

8. r_0475, EC 2.3.1.61
   Coenzyme A + S-Succinyldihydrolipoamide -> Dihydrolipoamide (pyruvate dehydrogenase) + Succinyl-CoA  (cytosol)
   Genes: COBRAProtein518

9. r_0227, EC 1.2.4.1
   H+ + Pyruvate + Thiamine diphosphate -> CO2 + Hydroxy ethyl Thiamin diphosphate  (cytosol)
   Genes: COBRAProtein790 and COBRAProtein245